Pantoea_sp_3_5_1 (RamanLab/Metabolic-Modelling-of-the-ISS-Microbiome): Phenylalanine metabolism
Organism: Pantoea sp. 3.5.1
4 reactions and 4 genes.
The model file names no subsystems; reactions are grouped by the subsystem or pathway that their identifiers have in BiGG, VMH, KEGG or MetaCyc, so a group may be only a fragment of its pathway.

- H2O + H+ + 2-Phenylacetamide <=> NH3 + PACT in the cytosol. 2-phenylacetamide amidohydrolase (EC 3.5.1.4), encoded by EP46_09150.
- NAD + CoA + Acetaldehyde <=> NADH + Acetyl-CoA + H+ in the cytosol. acetaldehyde:NAD+ oxidoreductase (CoA-acetylating) (EC 1.2.1.10), encoded by EP46_04190.
- NAD + 4 H+ + (3S)-3-Hydroxyadipyl-CoA <=> NADH + 3-Oxoadipyl-CoA in the cytosol. (S)-3-hydroxyacyl-CoA:NAD+ oxidoreductase (EC 1.1.1.35, 1.1.1.157), encoded by EP46_01380.
- 2-Oxoglutarate + L-Phenylalanine <=> L-Glutamate + Phenylpyruvate in the cytosol. L-Phenylalanine:2-oxoglutarate aminotransferase (EC 2.6.1.9, 2.6.1.58, 2.6.1.57, 2.6.1.1, 2.6.1.5), encoded by EP46_02385.

Genes: EP46_09150, EP46_04190, EP46_01380, EP46_02385